One subsystem of bin.4.permissive (franciscozorrilla/metaGEM), a genome-scale metabolic model of an organism or community that the file does not name: 9 reactions.
The model file names no subsystems; reactions are grouped by the subsystem or pathway that their identifiers have in BiGG, VMH, KEGG or MetaCyc, so a group may be only a fragment of its pathway.

1. FASm220
   3 H+ + (S)-Methylmalonyl-CoA + 2 NADPH + Arachidic acid → CO2 + CoA + H2O + 2 NADP+ + Methyl behenic acid  (cytosol)

2. FASm240
   3 H+ + (S)-Methylmalonyl-CoA + 2 NADPH + Methyl behenic acid → CO2 + CoA + H2O + 2 NADP+ + Dimethyl lignoceric acid  (cytosol)

3. FASm260
   3 H+ + (S)-Methylmalonyl-CoA + 2 NADPH + Dimethyl lignoceric acid → CO2 + CoA + H2O + 2 NADP+ + Tri-methyl hexacosanoate  (cytosol)

4. FASm280
   3 H+ + (S)-Methylmalonyl-CoA + 2 NADPH + Tri-methyl hexacosanoate → CO2 + CoA + H2O + 2 NADP+ + Tetra-methyl octacosanoate  (cytosol)

5. PDIMAS
   2 H+ + 2 Tetra-methyl octacosanoate + Phthiocerol A → 2 H2O + Phthiocerol dimycocerosate A (Mtb)  (cytosol)

6. PREPTHS
   14 H+ + 2 Malonyl-CoA + 2 (S)-Methylmalonyl-CoA + 10 NADPH + Eicosanoyl-ACP (n-C20:0) → 2 CO2 + 4 CoA + 5 H2O + 10 NADP+ + Phthiocerol precursor bound ACP  (cytosol)

7. PREPHACPH
   H2O + Phthiocerol precursor bound ACP → Acyl carrier protein + H+ + Phthiocerol precursor  (cytosol)

8. PHTHDLS
   H+ + Phthiocerol precursor → CO2 + Phthiodolone  (cytosol)

9. PHTHS
   S-Adenosyl-L-methionine + NADPH + Phthiodolone → S-Adenosyl-L-homocysteine + NADP+ + Phthiocerol A  (cytosol)

Subsystem: Membrane Metabolism